A KEGG organism pathway
Organism: Rhodococcus aetherivorans PSBB011
Derived from the reference map by orthology, which does not show that the pathway is active here.
Only part of this genome's gene assignments is listed here.

Reactions:
D-Alanine => D-Alanyl-D-alanine. ATP + 2 D-Alanine <=> ADP + Orthophosphate + D-Alanyl-D-alanine (R01150, EC 6.3.2.4). Catalysed by D-alanine-D-alanine ligase: JQ505_14425.
D-Glutamine => D-Glutamate. D-Glutamine + H2O <=> D-Glutamate + Ammonia (R01579, EC 3.5.1.2). Catalysed by phosphoribosylformylglycinamidine synthase subunit PurQ / glutaminase: purQ (JQ505_25685).

Name of this pathway: D-Amino acid metabolism - Rhodococcus aetherivorans PSBB011
KEGG pathway raet00470
Class: Metabolism > Metabolism of other amino acids
